One subsystem of Achromobacter xylosoxidans GCA_001457475.1 (cristalzucsd/Achromobacter_xylosoxidans), a genome-scale metabolic model of Achromobacter xylosoxidans: 6 reactions.
The model file names no subsystems; reactions are grouped by the subsystem or pathway that their identifiers have in BiGG, VMH, KEGG or MetaCyc, so a group may be only a fragment of its pathway.

Boundary reactions, cytoplasm, leaves the system: S-Adenosyl-4-methylthio-2-oxobutanoate; 5'-deoxyribose; Oxamate; Aminoacetaldehyde; P-Cresol; (2R,4S)-2-methyl-2,3,3,4-tetrahydroxytetrahydrofuran.

Subsystem: Intracellular demand